One subsystem of Collinsella_aerofaciens_MODEL (pavan-kumar-s/community_modelling), a genome-scale metabolic model of Collinsella aerofaciens: 31 reactions and 12 genes.
The model file names no subsystems; reactions are grouped by the subsystem or pathway that their identifiers have in BiGG, VMH, KEGG or MetaCyc, so a group may be only a fragment of its pathway.

reaction | equation | compartment | EC | gene rule | PMID
(3R)-3-Hydroxybutanoyl-[acyl-carrier-protein] hydro-lyase | (R)-3-Hydroxyoctanoyl-[acyl-carrier protein] <=> H2O + (2E)-Octenoyl-[acp] | cytosol | 4.2.1.61, 4.2.1.59, 4.2.1.58, 2.3.1.86, 2.3.1.85 | Collinsella_aerofaciens.CDS.309 | -
Octanoyl-[acyl-carrier protein]:malonyl-CoA C-acyltransferase(decarboxylating, oxoacyl- and enoyl-reducing) | NADH + H+ + (2E)-Octenoyl-[acp] => NAD + Octanoyl-ACP | cytosol | 1.3.1.9, 2.3.1.86 | Collinsella_aerofaciens.CDS.304 | -
Octanoyl-[acyl-carrier protein]:malonyl-[acyl-carrier-protein] C-acyltransferase (decarboxylating) | Octanoyl-ACP + Malonyl-acyl-carrierprotein- => CO2 + 3-oxodecanoyl-acp + ACP | cytosol | 2.3.1.179, 2.3.1.180, 2.3.1.41, 2.3.1.86, 2.3.1.85 | Collinsella_aerofaciens.CDS.307 | -
(3R)-3-Hydroxydecanoyl-[acyl-carrier-protein]:NADP+ oxidoreductase | NADP + (R)-3-Hydroxydecanoyl-[acyl-carrier protein] <=> NADPH + H+ + 3-oxodecanoyl-acp | cytosol | 1.1.1.100, 2.3.1.85, 2.3.1.86 | Collinsella_aerofaciens.CDS.306 or Collinsella_aerofaciens.CDS.1317 | -
Malonyl-CoA:[acyl-carrier-protein] S-malonyltransferase | H+ + Malonyl-CoA + ACP <=> CoA + Malonyl-acyl-carrierprotein- | cytosol | 2.3.1.39, 2.3.1.85, 2.3.1.86 | Collinsella_aerofaciens.CDS.305 or (Collinsella_aerofaciens.CDS.303 and Collinsella_aerofaciens.CDS.919) | -
butyryl-[acyl-carrier protein]:malonyl-[acyl-carrier-protein] C-acyltransferase (decarboxylating) | Butyryl-ACP + Malonyl-acyl-carrierprotein- => CO2 + 3-Oxohexanoyl-[acp] + ACP | cytosol | 2.3.1.179, 2.3.1.180, 2.3.1.41, 2.3.1.86, 2.3.1.85 | Collinsella_aerofaciens.CDS.307 | -
(3R)-3-Hydroxyhexanoyl-[acyl-carrier-protein]:NADP+ oxidoreductase | NADP + D-3-Hydroxyhexanoyl-[acp] <=> NADPH + 3-Oxohexanoyl-[acp] | cytosol | 1.1.1.100, 2.3.1.85, 2.3.1.86 | Collinsella_aerofaciens.CDS.306 or Collinsella_aerofaciens.CDS.1317 | -
acetyl-CoA:[acyl-carrier-protein] S-acetyltransferase | Acetyl-CoA + ACP <=> CoA + Acetyl-ACP | cytosol | 2.3.1.179, 2.3.1.180, 2.3.1.38, 2.3.1.86, 2.3.1.85 | Collinsella_aerofaciens.CDS.303 and Collinsella_aerofaciens.CDS.919 | -
Acyl-[acyl-carrier-protein]:malonyl-[acyl-carrier-protein] C-acyltransferase (decarboxylating) | Malonyl-acyl-carrierprotein- + Acetyl-ACP => CO2 + Acetoacetyl-ACP + ACP | cytosol | 2.3.1.179, 2.3.1.180, 2.3.1.41, 2.3.1.86, 2.3.1.85 | Collinsella_aerofaciens.CDS.307 | -
(3R)-3-Hydroxybutanoyl-[acyl-carrier protein]:NADP+ oxidoreductase | NADP + (R)-3-Hydroxybutanoyl-[acyl-carrier protein] <=> NADPH + Acetoacetyl-ACP | cytosol | 1.1.1.100, 2.3.1.85, 2.3.1.86 | Collinsella_aerofaciens.CDS.306 or Collinsella_aerofaciens.CDS.1317 | -
hexanoyl-[acyl-carrier protein]:malonyl-[acyl-carrier-protein] C-acyltransferase (decarboxylating) | H+ + Hexanoyl-ACP + Malonyl-acyl-carrierprotein- => CO2 + 3-oxooctanoyl-acp + ACP | cytosol | 2.3.1.179, 2.3.1.180, 2.3.1.41, 2.3.1.86, 2.3.1.85 | Collinsella_aerofaciens.CDS.307 | -
(3R)-3-Hydroxyoctanoyl-[acyl-carrier-protein]:NADP+ oxidoreductase | NADP + (R)-3-Hydroxyoctanoyl-[acyl-carrier protein] <=> NADPH + H+ + 3-oxooctanoyl-acp | cytosol | 1.1.1.100, 2.3.1.85, 2.3.1.86 | Collinsella_aerofaciens.CDS.306 or Collinsella_aerofaciens.CDS.1317 | -
FabH | Acetyl-CoA + Malonyl-acyl-carrierprotein- => CoA + CO2 + Acetoacetyl-ACP | cytosol | 2.3.1.180 | Collinsella_aerofaciens.CDS.302 | -
Decanoyl-[acyl-carrier protein]:malonyl-[acyl-carrier-protein] C-acyltransferase (decarboxylating) | Decanoyl-ACP + Malonyl-acyl-carrierprotein- => CO2 + 3-oxododecanoyl-acp + ACP | cytosol | 2.3.1.179, 2.3.1.180, 2.3.1.41, 2.3.1.86, 2.3.1.85 | Collinsella_aerofaciens.CDS.307 | -
(3R)-3-Hydroxydodecanoyl-[acyl-carrier-protein]:NADP+ oxidoreductase | NADP + D-3-Hydroxydodecanoyl-[acp] <=> NADPH + 3-oxododecanoyl-acp | cytosol | 1.1.1.100, 2.3.1.85, 2.3.1.86 | Collinsella_aerofaciens.CDS.306 or Collinsella_aerofaciens.CDS.1317 | -
dodecanoyl-[acyl-carrier-protein]:malonyl-[acyl-carrier-protein] C-acyltransferase (decarboxylating) | Dodecanoyl-ACP + Malonyl-acyl-carrierprotein- => CO2 + 3-oxotetradecanoyl-acp + ACP | cytosol | 2.3.1.179, 2.3.1.180, 2.3.1.41, 2.3.1.86, 2.3.1.85 | Collinsella_aerofaciens.CDS.307 | -
(3R)-3-Hydroxytetradecanoyl-[acyl-carrier-protein]:NADP+ oxidoreductase | NADP + HMA <=> NADPH + 3-oxotetradecanoyl-acp | cytosol | 1.1.1.100, 2.3.1.85, 2.3.1.86 | Collinsella_aerofaciens.CDS.306 or Collinsella_aerofaciens.CDS.1317 | -
Tetradecanoyl-[acyl-carrier protein]:malonyl-[acyl-carrier-protein] C-acyltransferase (decarboxylating) | Myristoyl-ACP + Malonyl-acyl-carrierprotein- => CO2 + 3-oxohexadecanoyl-acp + ACP | cytosol | 2.3.1.179, 2.3.1.180, 2.3.1.41, 2.3.1.86, 2.3.1.85 | Collinsella_aerofaciens.CDS.307 | -
(3R)-3-Hydroxypalmitoyl-[acyl-carrier-protein]:NADP+ oxidoreductase | NADP + R-3-hydroxypalmitoyl-acyl-carrierprotein- <=> NADPH + 3-oxohexadecanoyl-acp | cytosol | 1.1.1.100, 2.3.1.85, 2.3.1.86 | Collinsella_aerofaciens.CDS.306 or Collinsella_aerofaciens.CDS.1317 | -
biotin-carboxyl-carrier-protein:carbon-dioxide ligase (ADP-forming) | ATP + H2CO3 + Holo-[carboxylase] => ADP + Phosphate + H+ + Carboxybiotin-carboxyl-carrier protein | cytosol | 6.3.4.14 | Collinsella_aerofaciens.CDS.308 and Collinsella_aerofaciens.CDS.310 | -
(3R)-3-Hydroxybutanoyl-[acyl-carrier-protein] hydro-lyase | (R)-3-Hydroxybutanoyl-[acyl-carrier protein] <=> H2O + But-2-enoyl-[acyl-carrier protein] | cytosol | 4.2.1.58 | Collinsella_aerofaciens.CDS.309 | -
Butyryl-[acyl-carrier protein]:malonyl-CoA C-acyltransferase(decarboxylating, oxoacyl- and enoyl-reducing) | NADH + 2 H+ + But-2-enoyl-[acyl-carrier protein] => NAD + Butyryl-ACP | cytosol | 1.3.1.9, 2.3.1.86 | Collinsella_aerofaciens.CDS.304 | -
(3R)-3-Hydroxypalmitoyl-[acyl-carrier-protein] hydro-lyase | HMA <=> H2O + (2E)-Tetradecenoyl-[acp] | cytosol | 2.3.1.85, 4.2.1.61, 2.3.1.86, 4.2.1.59 | Collinsella_aerofaciens.CDS.309 | -
Tetradecanoyl-[acyl-carrier protein]:malonyl-CoA C-acyltransferase(decarboxylating, oxoacyl- and enoyl-reducing) | NADH + 2 H+ + (2E)-Tetradecenoyl-[acp] => NAD + Myristoyl-ACP | cytosol | 1.3.1.9, 2.3.1.86 | Collinsella_aerofaciens.CDS.304 | -
Decanoyl-[acyl-carrier protein]:malonyl-CoA C-acyltransferase(decarboxylating, oxoacyl- and enoyl-reducing) | NADH + 2 H+ + (2E)-Decenoyl-[acp] => NAD + Decanoyl-ACP | cytosol | 1.3.1.9, 2.3.1.86 | Collinsella_aerofaciens.CDS.304 | -
(3R)-3-Hydroxybutanoyl-[acyl-carrier-protein] hydro-lyase | D-3-Hydroxyhexanoyl-[acp] <=> H2O + (2E)-Hexenoyl-[acp] | cytosol | 4.2.1.58, 2.3.1.85, 2.3.1.86, 4.2.1.59 | Collinsella_aerofaciens.CDS.309 | -
Hexanoyl-[acyl-carrier protein]:malonyl-CoA C-acyltransferase(decarboxylating, oxoacyl- and enoyl-reducing) | NADH + H+ + (2E)-Hexenoyl-[acp] => NAD + Hexanoyl-ACP | cytosol | 1.3.1.9, 2.3.1.86 | Collinsella_aerofaciens.CDS.304 | -
(3R)-3-Hydroxybutanoyl-[acyl-carrier-protein] hydro-lyase | D-3-Hydroxydodecanoyl-[acp] <=> H2O + (2E)-Dodecenoyl-[acp] | cytosol | 4.2.1.61, 4.2.1.59, 4.2.1.58, 4.2.1.60, 2.3.1.86, 2.3.1.85 | Collinsella_aerofaciens.CDS.309 | -
Dodecanoyl-[acyl-carrier protein]:malonyl-CoA C-acyltransferase(decarboxylating, oxoacyl- and enoyl-reducing) | NADH + 2 H+ + (2E)-Dodecenoyl-[acp] => NAD + Dodecanoyl-ACP | cytosol | 1.3.1.9, 2.3.1.86 | Collinsella_aerofaciens.CDS.304 | -
Acetyl-CoA:carbon-dioxide ligase (ADP-forming) | ATP + Acetyl-CoA + H2CO3 => ADP + Phosphate + H+ + Malonyl-CoA | cytosol | 6.4.1.2 | Collinsella_aerofaciens.CDS.311 | -
Hexadecanoyl-[acyl-carrier protein]:malonyl-CoA C-acyltransferase(decarboxylating, oxoacyl- and enoyl-reducing) | NADH + H+ + (2E)-Hexadecenoyl-[acp] => NAD + hexadecanoyl-acp | cytosol | 1.3.1.9, 2.3.1.86 | Collinsella_aerofaciens.CDS.304 | -

Subsystem: Fatty acid biosynthesis